De Novo Triacylglycerol Biosynthesis TG(20:1(11Z)/14:0/20:4(5Z,8Z,11Z,14Z)) (SMP0022572, PW023447)

Organism: Homo sapiens
Category: Metabolite Pathway / Metabolic

Description
A triglyceride (TG, triacylglycerol, TAG, or triacylglyceride) is an ester derived from glycerol and three fatty acids. Triglycerides are the main constituents of body fat in humans and other animals, as well as vegetable fat. They are also present in the blood to enable the bidirectional transference of adipose fat and blood glucose from the liver, and are a major component of human skin oils. (Wikipedia) De novo biosynthesis of triglycerides is also known as the phosphatidic acid pathway, and it is mainly associated with the liver and adipose tissue. All membrane-localized enzymes are coloured dark green in the image. First, dihydroxyacetone phosphate (or glycerone phosphate) from glycolysis is used by the cytosolic enzyme glycerol-3-phosphate dehydrogenase [NAD(+)] to synthesize sn-glycerol 3-phosphate. Second, the mitochondrial outer membrane enzyme glycerol-3-phosphate acyltransferase esterifies an acyl-group to the sn-1 position of sn-glycerol 3-phosphate to form 1-acyl-sn-glycerol 3-phosphate (lysophosphatidic acid or LPA). The next three steps are localized to the endoplasmic reticulum membrane. The enzyme 1-acyl-sn-glycerol-3-phosphate acyltransferase converts LPA into phosphatidic acid (1,2-diacyl-sn-glycerol 3-phosphate) by esterifying an acyl-group to the sn-2 position of the glycerol backbone. Next, magnesium-dependent phosphatidate phosphatase catalyzes the conversion of phosphatidic acid into diacylglycerol. Last, the enzyme diacylglycerol O-acyltransferase synthesizes triacylglycerol from diacylglycerol and a fatty acyl-CoA.

Steps
1. NADH + Dihydroxyacetone phosphate + Hydrogen Ion => NAD + Glycerol 3-phosphate; catalysed by Glycerol-3-phosphate dehydrogenase [NAD(+)], cytoplasmic (GPD1)
2. Gondoyl-CoA + Glycerol 3-phosphate => Coenzyme A + LPA(20:1(11Z)/0:0); catalysed by Glycerol-3-phosphate acyltransferase 1, mitochondrial (GPAM)
3. LPA(20:1(11Z)/0:0) + Tetradecanoyl-CoA => Coenzyme A + PA(20:1(11Z)/14:0); catalysed by 1-acyl-sn-glycerol-3-phosphate acyltransferase alpha (AGPAT1)
4. Water + PA(20:1(11Z)/14:0) => DG(20:1(11Z)/14:0/0:0) + Phosphate; catalysed by Phosphatidate phosphatase LPIN1 (LPIN1)
5. Arachidonyl-CoA + DG(20:1(11Z)/14:0/0:0) => Coenzyme A + TG(20:1(11Z)/14:0/20:4(5Z,8Z,11Z,14Z)); catalysed by Diacylglycerol O-acyltransferase 1 (DGAT1)

Linked pathways
Glycolysis via Dihydroxyacetone phosphate

Proteins
Glycerol-3-phosphate acyltransferase 1, mitochondrial (GPAM, Q9HCL2); Glycerol-3-phosphate dehydrogenase [NAD(+)], cytoplasmic (GPD1, P21695); 1-acyl-sn-glycerol-3-phosphate acyltransferase alpha (AGPAT1, Q99943); Diacylglycerol O-acyltransferase 1 (DGAT1, O75907); Phosphatidate phosphatase LPIN1 (LPIN1, Q14693)

Metabolites
Arachidonyl-CoA; Coenzyme A; DG(20:1(11Z)/14:0/0:0); Dihydroxyacetone phosphate; Glycerol 3-phosphate; Gondoyl-CoA; Hydrogen Ion; LPA(20:1(11Z)/0:0); NAD; NADH; PA(20:1(11Z)/14:0); Phosphate; TG(20:1(11Z)/14:0/20:4(5Z,8Z,11Z,14Z)); Tetradecanoyl-CoA; Water

References
PMID 18238778, PMID 21873652, PMID 16214399, PMID 8944226, PMID 24549054, PMID 7772607, PMID 14702039, PMID 17974005